Methylglyoxal Metabolism in an organism or community that the file does not name
Subsystem of Slophii42_110 (maureencarey/paradigm), a genome-scale metabolic model of an organism or community that the file does not name. It holds 4 reactions and 4 genes.
The model file names no subsystems; reactions are grouped by the subsystem or pathway that their identifiers have in BiGG, VMH, KEGG or MetaCyc, so a group may be only a fragment of its pathway.

- H+ + Methylglyoxal + NADPH => L-Lactaldehyde + NADP+ in the cytosol. L-Lactaldehyde:NADP+ 1-oxidoreductase (EC 1.2.1.49, 1.1.1.283), encoded by SLOPH_2170-t26_1-p1. Rhea 21750, 21751; KEGG R02260; MetaNetX MNXR101010.
- H+ + Methylglyoxal + NADPH => Acetol cytosol + NADP+ in the cytosol. Aldose reductase (methylglyoxal) (EC 1.1.1.-), encoded by SLOPH_120-t26_1-p1 or SLOPH_121-t26_1-p1 or SLOPH_2170-t26_1-p1. Rhea 27989, 27986; KEGG R02528; MetaNetX MNXR95788.
- H2O + (R)-S-Lactoylglutathione => Reduced glutathione + H+ + D-Lactate in the cytosol. Hydroxyacylglutathione hydrolase (EC 3.1.2.6), encoded by SLOPH_451-t26_1-p1. Rhea 25245, 25248; KEGG R01736; MetaNetX MNXR100353.
- Reduced glutathione + Methylglyoxal => (R)-S-Lactoylglutathione in the cytosol. Lactoylglutathione lyase (EC 4.4.1.5), no gene assigned. Rhea 19071, 19070; KEGG R02530; MetaNetX MNXR100355.